One subsystem of AGORA2 Staphylococcus epidermidis NIHLM049, a genome-scale metabolic model of Staphylococcus epidermidis NIHLM049, version 2.01: 14 reactions and 21 genes.

1. Acetyl Coenzyme A C-Acetyltransferase, EC 2.3.1.9
   2 Acetyl-CoA ⇌ Acetoacetyl-CoA + Coenzyme A  (cytosol)
   Genes: (HMPREF9987_RS08945 or HMPREF9987_RS11470) or (HMPREF9987_RS08945 or HMPREF9987_RS11470 or EQW00_RS10910)

2. 2-Aminomuconate Reductase, EC 1.5.1.-
   2-aminomuconate(2-) + Water + proton + Nicotinamide adenine dinucleotide phosphate - reduced → 2-oxoadipate(2-) + Nicotinamide adenine dinucleotide phosphate + Ammonium  (cytosol)
   Genes: WP_002438089.1

3. anthranilate synthase, EC 4.1.3.27
   chorismate + L-glutamine → anthranilate + L-glutamate + proton + Pyruvate  (cytosol)
   Genes: 979207.3.1271_1.peg or 979207.3.1272_2.peg

4. anthranilate phosphoribosyltransferase, EC 2.4.2.18
   anthranilate + 5-Phospho-alpha-D-ribose 1-diphosphate → Diphosphate + N-(5-Phospho-D-ribosyl)anthranilate  (cytosol)
   Genes: 979207.3.1273_5.peg

5. phosphoribosylanthranilate isomerase, EC 5.3.1.24
   N-(5-Phospho-D-ribosyl)anthranilate ⇌ 1-(2-Carboxyphenylamino)-1-deoxy-D-ribulose 5-phosphate  (cytosol)
   Genes: 979207.3.1275_6.peg

6. indole-3-glycerol-phosphate synthase, EC 4.1.1.48
   1-(2-Carboxyphenylamino)-1-deoxy-D-ribulose 5-phosphate + proton → C-(3-Indolyl)-glycerol 3-phosphate + Carbon dioxide + Water  (cytosol)
   Genes: 979207.3.1274_9.peg

7. tryptophan synthase (indoleglycerol phosphate), EC 4.2.1.20
   C-(3-Indolyl)-glycerol 3-phosphate + L-serine → Glyceraldehyde 3-phosphate + Water + L-tryptophan  (cytosol)
   Genes: 979207.3.1276_11.peg or 979207.3.1277_10.peg

8. (1S,2R)-1-C-(indol-3-yl)glycerol 3-phosphate, EC 4.2.1.20
   C-(3-Indolyl)-glycerol 3-phosphate ⇌ Glyceraldehyde 3-phosphate + Indole  (cytosol)
   Genes: (HMPREF9987_RS05225 and HMPREF9987_RS05230) or HMPREF9987_RS03865

9. tryptophan synthase (indole), EC 4.2.1.122, 4.2.1.20
   Indole + L-serine → Water + L-tryptophan  (cytosol)
   Genes: (HMPREF9987_RS05225 and HMPREF9987_RS05230) or HMPREF9987_RS03865

10. anthranilate synthase 2, EC 4.1.3.27
   chorismate + Ammonium → anthranilate + Water + proton + Pyruvate  (cytosol)
   Genes: HMPREF9987_RS05250 and HMPREF9987_RS05255

11. 5-(2-Formylethyl)-4,6-dihydroxypicolinate: NADP+ Oxidoreductase
   5-(beta-Formylethyl)-4,6-dihydroxypicolinate + Water + Nicotinamide adenine dinucleotide phosphate ⇌ 5-(beta-Carboxyethyl)-4,6-dihydroxypicolinate + 2 proton + Nicotinamide adenine dinucleotide phosphate - reduced  (cytosol)
   Genes: EQW00_RS07295 or HMPREF9987_RS05130

12. 5-(2-Formylethyl)-4,6-dihydroxypicolinate: NAD+ Oxidoreductase
   5-(beta-Formylethyl)-4,6-dihydroxypicolinate + Water + Nicotinamide adenine dinucleotide ⇌ 5-(beta-Carboxyethyl)-4,6-dihydroxypicolinate + 2 proton + Nicotinamide adenine dinucleotide - reduced  (cytosol)
   Genes: EQW00_RS07295 or HMPREF9987_RS05130

13. Catalase, EC 1.11.1.6
   2 3-hydroxyanthranilate + 4 O2 → Cinnavalininate + 2 Hydrogen peroxide + 4 proton + 2 superoxide  (cytosol)
   Genes: EQW00_RS07585 or HMPREF9987_RS05405

14. Picolinic Acid Decarboxylase, EC 4.1.1.45
   cis,cis-2-amino-3-(3-oxoprop-1-enyl)but-2-enedioate + proton → 2-aminomuconate 6-semialdehyde(1-) + Carbon dioxide  (cytosol)
   Genes: WP_001832979.1

Subsystem: Tryptophan metabolism